Anaplerotic Reactions in Porphyromonas endodontalis ATCC 35406
Subsystem of EMBL GEMs Porphyromonas endodontalis ATCC 35406, a genome-scale metabolic model of Porphyromonas endodontalis ATCC 35406. It holds 4 reactions and 3 genes.
The model file names no subsystems; reactions are grouped by the subsystem or pathway that their identifiers have in BiGG, VMH, KEGG or MetaCyc, so a group may be only a fragment of its pathway.

- L-Malate + Nicotinamide adenine dinucleotide phosphate -> CO2 + Nicotinamide adenine dinucleotide phosphate - reduced + Pyruvate in the cytosol. Malic enzyme (NADP) (EC 1.1.1.40), encoded by LA319_RS08850 [WP_004333179_1].
- H2O + Diphosphate -> H+ + 2 Phosphate in the cytosol. Inorganic diphosphatase (EC 3.6.1.1), encoded by surE [WP_004334108_1].
- H2O + Inorganic triphosphate -> H+ + Phosphate + Diphosphate in the cytosol. Inorganic triphosphatase (EC 3.6.1.25), encoded by surE [WP_004334108_1].
- ATP + Oxaloacetate -> ADP + CO2 + Phosphoenolpyruvate in the cytosol. Phosphoenolpyruvate carboxykinase (EC 4.1.1.49), encoded by pckA [WP_004332229_1].

Genes: LA319_RS08850, surE, pckA